Terpenoid backbone biosynthesis in Ruminococcus sp. SR1/5
Subsystem of Path2Models BMID000000142583, a genome-scale metabolic model of Ruminococcus sp. SR1/5. It holds 11 reactions and 9 genes.
The model assigns no subsystems; reactions are grouped by the KEGG pathway of their KEGG reaction, so a group may be only a fragment of its pathway. Arrows are two-way because the pipeline did not curate directions.

- H(+) + pyruvate + D-glyceraldehyde 3-phosphate <=> CO(2) + 1-deoxy-D-xylulose 5-phosphate(2-) in the intracellular. 1-Deoxy-D-xylulose-5-phosphate pyruvate-lyase (carboxylating) (EC 2.2.1.7), encoded by CK1_01960. KEGG R05636.
- H(+) + NADPH + 1-deoxy-D-xylulose 5-phosphate(2-) <=> 2-C-methyl-D-erythritol 4-phosphate(2-) + NADP(+) in the intracellular. 1-Deoxy-D-xylulose-5-phosphate isomeroreductase (EC 1.1.1.267), encoded by CK1_31080. KEGG R05688.
- H(+) + diphosphate(3-) + 4-CDP-2-C-methyl-D-erythritol(2-) <=> H(+) + 2-C-methyl-D-erythritol 4-phosphate(2-) + CTP(3-) in the intracellular. CTP: 2-C-Methyl-D-erythritol 4-phosphate cytidylyltransferase (EC 2.7.7.60), encoded by CK1_20220. KEGG R05633.
- H(+) + 4-CDP-2-C-methyl-D-erythritol 2-phosphate + ADP <=> 4-CDP-2-C-methyl-D-erythritol(2-) + ATP in the intracellular. ATP:4-(Cytidine 5'-diphospho)-2-C-methyl-D-erythritol 2-phosphotransferase (EC 2.7.1.148), encoded by CK1_13270. KEGG R05634.
- 4-CDP-2-C-methyl-D-erythritol 2-phosphate <=> 2-C-methyl-D-erythritol 2,4-cyclic diphosphate(2-) + CMP in the intracellular. 2-Phospho-4-(cytidine 5'-diphospho)-2-C-methyl-D-erythritol CMP-lyase (cyclizing) (EC 4.6.1.12), encoded by CK1_19340. KEGG R05637.
- H(+) + 2-C-methyl-D-erythritol 2,4-cyclic diphosphate(2-) + 2 reduced ferredoxin <=> 2 oxidized ferredoxin + H2O + 1-hydroxy-2-methyl-2-(E)-butenyl 4-diphosphate in the intracellular. (E)-4-hydroxy-3-methylbut-2-en-1-yl-diphosphate:oxidized ferredoxin oxidoreductase (hydrating) (EC 1.17.7.1), encoded by CK1_00490. KEGG R08689.
- Dimethylallyl diphosphate + Isopentenyl diphosphate <=> Geranyl diphosphate + diphosphate(3-) in the intracellular. GPPSYN-RXN (EC 2.5.1.1, 2.5.1.10, 2.5.1.29), encoded by CK1_01950. KEGG R01658.
- Geranyl diphosphate + Isopentenyl diphosphate <=> diphosphate(3-) + Farnesyl diphosphate in the intracellular. Geranyl-diphosphate:isopentenyl-diphosphate geranyltrans-transferase (EC 2.5.1.1, 2.5.1.10, 2.5.1.29), encoded by CK1_01950. KEGG R02003.
- Farnesyl diphosphate + 8 Isopentenyl diphosphate <=> 8 diphosphate(3-) + Undecaprenyl diphosphate in the intracellular. (2E,6E)-farnesyl-diphosphate:isopentenyl-diphosphate cistransferase (adding 8 isopentenyl units) (EC 2.5.1.31), encoded by CK1_31100. KEGG R06447.
- Farnesyl diphosphate + Isopentenyl diphosphate <=> diphosphate(3-) + Geranylgeranyl diphosphate in the intracellular. trans,trans-Farnesyl-diphosphate:isopentenyl-diphosphate farnesyltranstransferase (EC 2.5.1.29), encoded by CK1_01950. KEGG R02061.
- Farnesyl diphosphate + 4 Isopentenyl diphosphate <=> 4 diphosphate(3-) + all-trans-Heptaprenyl diphosphate in the intracellular. (2E,6E)-farnesyl-diphosphate:isopentenyl-diphosphate farnesyltranstransferase (adding 4 isopentenyl units) (EC 2.5.1.30), encoded by CK1_24210. KEGG R09247.